Fatty acid oxidation in Staphylococcus aureus subsp aureus 21200
Subsystem of AGORA2 Staphylococcus aureus subsp aureus 21200, a genome-scale metabolic model of Staphylococcus aureus subsp aureus 21200, version 2.01. It holds 9 reactions and 8 genes.

- Acetyl-CoA + Butanoyl-CoA <=> 3-Oxohexanoyl-CoA + CoA in the cytosol. acetyl-CoA C-acyltransferase (butanoyl-CoA) (r) (EC 2.3.1.16), encoded by (SA21200_RS04800 or SA21200_RS11390 or SA21200_RS09115) or (SA21200_RS09115 or SA21200_RS04800).
- Acetyl-CoA + Hexanoyl-CoA (n-C6:0CoA) <=> 3-Oxooctanoyl-CoA + CoA in the cytosol. acetyl-CoA C-acyltransferase (hexanoyl-CoA) (r) (EC 2.3.1.16), encoded by SA21200_RS09115 or SA21200_RS11390 or SA21200_RS04800.
- Acetyl-CoA + Octanoyl-CoA (n-C8:0CoA) <=> 3-Oxodecanoyl-CoA + CoA in the cytosol. acetyl-CoA C-acyltransferase (octanoyl-CoA) (r) (EC 2.3.1.16), encoded by SA21200_RS09115 or SA21200_RS04800 or SA21200_RS11390.
- Acetyl-CoA + Decanoyl-CoA (n-C10:0CoA) <=> 3-Oxododecanoyl-CoA + CoA in the cytosol. acetyl-CoA C-acyltransferase (decanoyl-CoA) (r) (EC 2.3.1.16), encoded by SA21200_RS11390 or SA21200_RS04800 or SA21200_RS09115.
- Acetyl-CoA + Dodecanoyl-CoA (n-C12:0CoA) <=> 3-Oxotetradecanoyl-CoA + CoA in the cytosol. acetyl-CoA C-acyltransferase (dodecanoyl-CoA) (r) (EC 2.3.1.16), encoded by SA21200_RS04800 or SA21200_RS11390 or SA21200_RS09115.
- Acetyl-CoA + Tetradecanoyl-CoA (n-C14:0CoA) <=> 3-oxopalmitoyl-CoA(4-) + CoA in the cytosol. acetyl-CoA C-acyltransferase (tetradecanoyl-CoA) (r) (EC 2.3.1.16), encoded by SA21200_RS09115 or SA21200_RS11390 or SA21200_RS04800.
- Acetyl-CoA + ATP + Bicarbonate => ADP + H+ + Malonyl-CoA + phosphate in the cytosol. Acetyl Coenzyme A Carboxylase (EC 6.4.1.2), encoded by SA21200_RS06255 or SA21200_RS06260.
- acyl carrier protein + Malonyl-CoA <=> CoA + Malonyl-[acyl-carrier protein] in the cytosol. Malonyl Coenzyme A-Acp Transacylase (EC 2.3.1.85), encoded by SA21200_RS14380.
- acyl carrier protein + Acetyl-CoA <=> Acetyl-ACP + CoA in the cytosol. Acetyl Coenzyme A Acp Transacylase (EC 2.3.1.38), encoded by SA21200_RS15575 and SA21200_RS15570.